Biosynthesis of ansamycins in Thermovirga lienii (strain ATCC BAA-1197 / DSM 17291 / Cas60314)
Subsystem of Path2Models BMID000000141009, a genome-scale metabolic model of Thermovirga lienii (strain ATCC BAA-1197 / DSM 17291 / Cas60314). It holds 1 reaction and 5 genes.
The model assigns no subsystems; reactions are grouped by the KEGG pathway of their KEGG reaction, so a group may be only a fragment of its pathway. Arrows are two-way because the pipeline did not curate directions.

reaction | equation | compartment | EC | gene rule | PMID
sedoheptulose-7-phosphate:D-glyceraldehyde-3-phosphate glycolaldehydetransferase | sedoheptulose 7-phosphate(2-) + 1-deoxy-1-imino-D-erythrose 4-phosphate ⇌ 3-amino-3-deoxy-D-fructose 6-phosphate + D-ribose 5-phosphate | intracellular | 2.2.1.-, 2.2.1.1 | Tlie_1281 or Tlie_1372 or Tlie_1373 or Tlie_1477 or Tlie_1478 | -

Genes: Tlie_1281, Tlie_1372, Tlie_1373, Tlie_1477, Tlie_1478